One subsystem of AGORA2 Escherichia coli KTE179, a genome-scale metabolic model of Escherichia coli KTE179, version 2.01: 15 reactions and 26 genes.

reaction | equation | compartment | EC | gene rule | PMID
Erythrose 4-phosphate dehydrogenase | D-Erythrose 4-phosphate + H2O + NAD+ ⇌ 4-Phospho-D-erythronate + 2 H+ + NADH | cytosol | 1.2.1.72 | (WKW_RS16900 or WKW_RS15365) or (WP_000218482.1 or WKW_RS08855) | -
Erythronate 4-phosphate (4per) dehydrogenase | 4-Phospho-D-erythronate + NAD+ ⇌ H+ + NADH + 2-Oxo-3-hydroxy-4-phosphobutanoate | cytosol | 1.1.1.290 | 1169403.3.2468_3.peg or 1169403.3.3076_4.peg or 1169403.3.3759_4.peg | -
O-Phospho-4-hydroxy-L-threonine:2-oxoglutarate aminotransferase | L-glutamate + 2-Oxo-3-hydroxy-4-phosphobutanoate ⇌ 2-Oxoglutarate + O-Phospho-4-hydroxy-L-threonine | cytosol | 2.6.1.52 | 1169403.3.981.peg | -
4-Hydroxy-L-threonine synthase | H2O + O-Phospho-4-hydroxy-L-threonine → 4-Hydroxy-L-threonine + phosphate | cytosol | 4.2.3.1 | WKW_RS00770 or WP_000781042.1 | -
NAD-dependent threonine 4-phosphate dehydrogenase | NAD+ + O-Phospho-4-hydroxy-L-threonine ⇌ 2-Amino-3-oxo-4-phosphonooxybutyrate + H+ + NADH | cytosol | 1.1.1.262 | 1169403.3.38_6.peg | -
4-hydroxythreonine-4-phosphate dehydrogenase | 2-Amino-3-oxo-4-phosphonooxybutyrate + H+ → 3-Amino-2-oxopropyl phosphate + CO2 | cytosol | 1.1.1.262 | WP_001059575.1 or WKW_RS23715 or WKW_RS20545 or WP_000241229.1 | -
pyridoxine 5-phosphate synthase | 3-Amino-2-oxopropyl phosphate + 1-deoxy-D-xylulose 5-phosphate → 2 H2O + H+ + Pyridoxine 5-phosphate + phosphate | cytosol | 2.6.99.2 | 1169403.3.2724.peg | -
Pyridoxine 5-Phosphate Oxidase | O2 + Pyridoxine 5-phosphate → Hydrogen peroxide + Pyridoxal 5-phosphate | cytosol | 1.4.3.5 | 1169403.3.1674.peg | -
Pyridoxal 5-Phosphate Phosphatase | H2O + Pyridoxal 5-phosphate → phosphate + Pyridoxal | cytosol | 3.1.3.74 | 1169403.3.784_16.peg | -
Pyridoxal Kinase | ATP + Pyridoxal → ADP + H+ + Pyridoxal 5-phosphate | cytosol | 2.7.1.35 | 1169403.3.1672_11.peg or 1169403.3.2600_11.peg | -
pyridoxine 5-phosphate oxidase (anaerboic | NAD+ + Pyridoxine 5-phosphate → H+ + NADH + Pyridoxal 5-phosphate | cytosol | 1.4.3.5 | - | -
4-(phosphonooxy)threonine:NAD oxidoreductase | NAD+ + O-Phospho-4-hydroxy-L-threonine ⇌ 3-Amino-2-oxopropyl phosphate + CO2 + NADH | cytosol | - | WP_001059575.1 or WKW_RS23715 or WP_000241229.1 or WKW_RS20545 | -
Pyridoxamine Kinase | ATP + Pyridoxamine → ADP + H+ + Pyridoxamine 5-phosphate | cytosol | 2.7.1.35 | (WKW_RS11610 or WKW_RS16055 or WP_001296097.1) or (WP_000241660.1 or WKW_RS00775) | -
Pyridoxamine 5-Phosphate Oxidase | H2O + O2 + Pyridoxamine 5-phosphate → Hydrogen peroxide + Ammonium + Pyridoxal 5-phosphate | cytosol | 1.4.3.5 | WKW_RS16045 | -
Pyridoxine Kinase | ATP + Pyridoxine → ADP + H+ + Pyridoxine 5-phosphate | cytosol | 2.7.1.35 | (WKW_RS16055 or WP_001296097.1 or WKW_RS11610) or (WP_000241660.1 or WKW_RS00775) | -

Subsystem: Vitamin B6 metabolism